C_comes_ATCC27758 (cumbof/muODE): ammonia assimilation cycle II
Organism: an organism or community that the file does not name
4 reactions and 4 genes.

reaction | equation | compartment | EC | gene rule | PMID
L-Glutamate:NADP+ oxidoreductase (deaminating) | H2O + NADP + L-Glutamate <-> H+ + NADPH + 2-Oxoglutarate + NH3 | cytosol | 1.4.1.3, 1.4.1.4 | (NZ_DS499513_1_31 and NZ_DS499539_1_65) or NZ_DS499551_1_87 | -
L-Glutamate:ammonia ligase (ADP-forming) | ATP + L-Glutamate + NH3 -> H+ + ADP + Phosphate + L-Glutamine | cytosol | 6.3.1.2 | NZ_DS499544_1_46 | -
glutamine synthetase, putative | ATP + NH3 + Undecaprenyl-diphospho-N-acetylmuramoyl-(N-acetylglucosamine)-L-alanyl-D-glutamyl-L-lysyl-D-alanyl-D-alanine -> H+ + ADP + Phosphate + Undecaprenyl-diphospho-N-acetylmuramoyl-(N-acetylglucosamine)-L-alanyl-D-glutaminyl-L-lysyl-D-alanyl-D-alanine | cytosol | 6.3.1.2 | NZ_DS499544_1_46 | -
glutamine synthetase, putative | ATP + NH3 + Undecaprenyl-diphospho-N-acetylmuramoyl--N-acetylglucosamine-L-ala-D-glu-meso-2-6-diaminopimeloyl-D-ala-D-ala -> H+ + ADP + Phosphate + Undecaprenyl-diphospho-N-acetylmuramoyl-(N-acetylglucosamine)-L-alanyl-D-glutaminyl-meso-2,6-diaminopimeloyl-D-alanyl-D-alanine | cytosol | 6.3.1.2 | NZ_DS499544_1_46 | -

Genes: NZ_DS499513_1_31, NZ_DS499539_1_65, NZ_DS499551_1_87, NZ_DS499544_1_46